One subsystem of 2702.336 (emmamglass/bacterialvaginosis_interactions), a genome-scale metabolic model of Gardnerella vaginalis: 12 reactions and 17 genes.
The model file names no subsystems; reactions are grouped by the subsystem or pathway that their identifiers have in BiGG, VMH, KEGG or MetaCyc, so a group may be only a fragment of its pathway.
The model names genes by KEGG entries, such as gva:HMPREF0424_1065. These are probably homologs, not this organism's own genes.

1. Glucosamine--Fructose-6-Phosphate Aminotransferase (Isomerizing), EC 2.6.1.16
   L-Glutamine + D-fructose-6-phosphate <=> D-Glucosamine phosphate + L-Glutamate  (cytosol)
   Genes: gva:HMPREF0424_1065

2. 2-oxoglutarate-glutamate aminotransferase, EC 2.6.1.1
   2-Oxoglutarate + L-Aspartate <=> Oxaloacetate + L-Glutamate  (cytosol)
   Genes: gva:HMPREF0424_1220

3. Glutamate-Ammonia Ligase, EC 6.3.1.2
   ATP + NH3 + L-Glutamate => ADP + Phosphate + L-Glutamine + H+  (cytosol)
   Genes: gva:HMPREF0424_1140 or gva:HMPREF0424_1112

4. AS, EC 6.3.5.4
   H2O + ATP + L-Aspartate + L-Glutamine => L-Asparagine + PPi + AMP + L-Glutamate + 2 H+  (cytosol)
   Genes: gva:HMPREF0424_0474

5. GOGAT, EC 1.4.1.13
   NADP + 2 L-Glutamate <=> NADPH + 2-Oxoglutarate + L-Glutamine + H+  (cytosol)
   Genes: dms:E8L03_11935 or mcg:GL4_3123

6. Glutamate Dehydrogenase 2, EC 1.4.1.3, 1.4.1.4
   H2O + NADP + L-Glutamate <=> NADPH + NH3 + 2-Oxoglutarate + H+  (cytosol)
   Genes: dms:E8L03_11935 or mcg:GL4_3123

7. ALT, EC 2.6.1.2
   2-Oxoglutarate + L-Alanine <=> Pyruvate + L-Glutamate  (cytosol)
   Genes: gva:HMPREF0424_1311 or gva:HMPREF0424_0819

8. GLUN, EC 3.5.1.2, 3.5.1.38, 6.3.5.4
   H2O + L-Glutamine => NH3 + L-Glutamate  (cytosol)
   Genes: haxi:HAALTHF_04080n or gva:HMPREF0424_0917 or gva:HMPREF0424_0918

9. ASNN, EC 3.5.1.1, 3.5.1.38
   H2O + L-Asparagine => NH3 + L-Aspartate  (cytosol)
   Genes: frc:KX01_641

10. ARGSS, EC 6.3.4.5
   Citrulline + ATP + L-Aspartate => PPi + AMP + 2 H+ + L-Argininosuccinate  (cytosol)
   Genes: gva:HMPREF0424_0674

11. 2-(Nomega-L-arginino)succinate arginine-lyase (fumarate-forming), EC 4.3.2.1
   L-Argininosuccinate <=> L-Arginine + Fumarate  (cytosol)
   Genes: gva:HMPREF0424_0675 or cbol:CGC65_22565

12. Aspartate Racemase, EC 5.1.1.13
   L-Aspartate <=> D-Aspartate  (cytosol)
   Genes: gva:HMPREF0424_0465

Subsystem: Alanine, aspartate and glutamate metabolism